One subsystem of Planktothrix_agardhii_NIVA-CYA_56_3_net_KBase_model (jackmeersman/ComputationalBiologyResearch), a genome-scale metabolic model of Planktothrix agardhii: 8 reactions and 9 genes.
The model file names no subsystems; reactions are grouped by the subsystem or pathway that their identifiers have in BiGG, VMH, KEGG or MetaCyc, so a group may be only a fragment of its pathway.

- NAD + L-Malate <=> NADH + Oxaloacetate + H+ in the cytosol_0. (S)-malate:NAD+ oxidoreductase (EC 1.1.1.299, 1.1.1.37), encoded by ((kb|g.215753.CDS.142)) or ((kb|g.215753.CDS.142)).
- H2O + Acetyl-CoA + Oxaloacetate => CoA + H+ + Citrate in the cytosol_0. acetyl CoA oxaloacetate C acetyltransferase thioester hydrolysing (EC 2.3.3.1, 2.3.3.16, 2.3.3.3), encoded by ((kb|g.215753.CDS.3297)) or ((kb|g.215753.CDS.4684 or kb|g.215753.CDS.2885)).
- Citrate <=> H2O + cis-Aconitate in the cytosol_0. citrate hydro lyase cis aconitate forming (EC 4.2.1.3, 4.2.1.4), encoded by kb|g.215753.CDS.258.
- Isocitrate <=> H2O + cis-Aconitate in the cytosol_0. isocitrate hydro lyase cis aconitate forming (EC 4.2.1.3), encoded by kb|g.215753.CDS.258.
- ATP + CoA + Succinate <=> ADP + Phosphate + Succinyl-CoA in the cytosol_0. Succinate:CoA ligase (ADP-forming) (EC 6.2.1.5), encoded by (kb|g.215753.CDS.2158) and (kb|g.215753.CDS.2782).
- L-Malate <=> H2O + Fumarate in the cytosol_0. S malate hydro lyase fumarate forming (EC 4.2.1.2), encoded by kb|g.215753.CDS.4175.
- NADP + Isocitrate <=> NADPH + H+ + Oxalosuccinate in the cytosol_0. Isocitrate:NADP+ oxidoreductase (decarboxylating) (EC 1.1.1.42), encoded by kb|g.215753.CDS.868.
- H+ + Oxalosuccinate => CO2 + 2-Oxoglutarate in the cytosol_0. oxalosuccinate carboxy lyase 2 oxoglutarate forming (EC 1.1.1.42, 4.1.1.-), encoded by kb|g.215753.CDS.868.

Subsystem: Citrate cycle (TCA cycle)